Nitrogen metabolism - Cutibacterium acnes TypeIA2 P.acn33
KEGG pathway paz00910
Organism: Cutibacterium acnes TypeIA2 P.acn33 (Prokaryotes > Bacteria > Actinomycetota > Cutibacterium)
Derived from the reference map by orthology, which does not show that the pathway is active here.
Class: Metabolism > Energy metabolism

## Denitrification, nitrate => nitrogen (module M00529, partly present)
1) Nitrate <=> Nitrite. Nitrite + Acceptor + H2O <=> Nitrate + Reduced acceptor (R00798, EC 1.7.99.-). Catalysed by nitrate reductase / nitrite oxidoreductase, alpha subunit: TIA2EST2_02465; nitrate reductase / nitrite oxidoreductase, beta subunit: TIA2EST2_02460; nitrate reductase gamma subunit: TIA2EST2_02450.
2) Nitrite => Nitric oxide. Nitric oxide + H2O + Ferricytochrome c <=> Nitrite + Ferrocytochrome c + H+ (R00783, EC 1.7.2.1). Catalysed by nitrite reductase (NO-forming): TIA2EST2_00450. Alternatively: Nitric oxide + H2O + Oxidized azurin <=> Nitrite + Reduced azurin + H+ (R00785, EC 1.7.2.1). Catalysed by nitrite reductase (NO-forming): TIA2EST2_00450.
3) Nitric oxide => Nitrous oxide. 2 Nitric oxide + 2 Ferrocytochrome c + 2 H+ <=> Nitrous oxide + 2 Ferricytochrome c + H2O (R00294, EC 1.7.2.5). Catalysed by nitric oxide reductase subunit B: TIA2EST2_09610.
4) Nitrous oxide => Nitrogen. Reaction R02804. No gene is listed for this step.

## Further reactions
* Nitrate => Nitrite. Nitrate + Hydroquinone <=> Nitrite + Quinone + H2O (R09497, EC 1.7.5.1). Catalysed by nitrate reductase / nitrite oxidoreductase, alpha subunit: TIA2EST2_02465; nitrate reductase / nitrite oxidoreductase, beta subunit: TIA2EST2_02460; nitrate reductase gamma subunit: TIA2EST2_02450.
* Carbamoyl phosphate => Carbamate. ATP + Carbamate <=> ADP + Carbamoyl phosphate (R01395, EC 2.7.2.2). Catalysed by carbamate kinase: TIA2EST2_02855.
* Ammonia => L-Glutamine. ATP + L-Glutamate + Ammonia <=> ADP + Orthophosphate + L-Glutamine (R00253, EC 6.3.1.2). Catalysed by glutamine synthetase: TIA2EST2_03310, TIA2EST2_03275.
* L-Glutamate <=> Ammonia. L-Glutamate + NAD+ + H2O <=> 2-Oxoglutarate + Ammonia + NADH + H+ (R00243, EC 1.4.1.2). Catalysed by glutamate dehydrogenase: TIA2EST2_06515.
* L-Glutamate <=> Ammonia. L-Glutamate + NADP+ + H2O <=> 2-Oxoglutarate + Ammonia + NADPH + H+ (R00248, EC 1.4.1.13). Catalysed by glutamate synthase (NADPH) large chain: TIA2EST2_05545; glutamate synthase (NADPH) small chain: TIA2EST2_05550.
* L-Glutamine => L-Glutamate. 2 L-Glutamate + NADP+ <=> L-Glutamine + 2-Oxoglutarate + NADPH + H+ (R00114, EC 1.4.1.13). Catalysed by glutamate synthase (NADPH) large chain: TIA2EST2_05545; glutamate synthase (NADPH) small chain: TIA2EST2_05550.

## Other genes on the map
* TIA2EST2_02470: nitrate/nitrite transporter [K02575]
